1717.498 (emmamglass/PATHGENN): Nicotinate and nicotinamide metabolism
Organism: Corynebacterium diphtheriae
16 reactions and 20 genes.
The model file names no subsystems; reactions are grouped by the subsystem or pathway that their identifiers have in BiGG, VMH, KEGG or MetaCyc, so a group may be only a fragment of its pathway.
Gene identifiers with a prefix, such as cde:CDHC02_0664, appear to be sequence matches in KEGG and can belong to other species.

1. NAD diphosphatase (rxn38181_c), EC 3.6.1.22, 3.6.1.9
   H2O + NAD -> Nicotinamide ribonucleotide + AMP + 2 H+  (cytosol)
   Genes: cde:CDHC02_0664 or fbu:UJ101_01611 or mpa:MAP_3299c

2. Nicotinamide ribonucleotide phosphohydrolase (rxn30860_c), EC 3.1.3.5
   H2O + Nicotinamide ribonucleotide <-> Phosphate + N-Ribosylnicotinamide  (cytosol)
   Genes: fpla:A4U99_16375

3. N-ribosylnicotinamide ribohydrolase (rxn15165_c), EC 3.2.2.-, 3.2.2.1
   N-Ribosylnicotinamide + H2O -> Nicotinamide + beta-D-Ribofuranose + H+  (cytosol)
   Genes: cdp:CD241_2221 or cdr:CDHC03_1654 or cdi:DIP1469

4. N-Ribosylnicotinamide:orthophosphate ribosyltransferase (rxn01646_c), EC 2.4.2.1
   Phosphate + N-Ribosylnicotinamide <-> H+ + Nicotinamide + Ribose 1-phosphate  (cytosol)
   Genes: cdh:CDB402_0187

5. Nicotinamidase (rxn38280_c), EC 3.5.1.19, 3.5.1.4
   H2O + Nicotinamide <-> NH3 + Niacin  (cytosol)
   Genes: cda:CDHC04_1721

6. Nicotinate Phosphoribosyltransferase (rxn31946_c), EC 2.4.2.11
   PPi + Nicotinate ribonucleotide <-> PRPP + Niacin  (cytosol)
   Genes: cdh:CDB402_1723 or aaxa:NCTC10138_01451

7. Nicotinate D-ribonucleoside:orthophosphate ribosyltransferase (rxn01647_c), EC 2.4.2.1
   Nicotinate D-ribonucleoside + Phosphate <-> H+ + Niacin + Ribose 1-phosphate  (cytosol)
   Genes: cdh:CDB402_0187

8. Atp:Nicotinamide-Nucleotide Adenylyltransferase, Nucleus (rxn35311_c), EC 2.7.7.1, 2.7.7.18
   ATP + Nicotinamide ribonucleotide <-> NAD + PPi  (cytosol)
   Genes: cds:CDC7B_1757 or mul:MUL_3692

9. Nicotinamide-D-ribonucleotide amidohydrolase (rxn01669_c), EC 3.5.1.42
   H2O + Nicotinamide ribonucleotide <-> NH3 + Nicotinate ribonucleotide  (cytosol)
   Genes: cdz:CD31A_1475

10. Deamino-NAD+ nucleotidohydrolase (rxn02154_c), EC 3.6.1.22, 3.6.1.9
   Deamido-NAD + H2O <-> AMP + 2 H+ + Nicotinate ribonucleotide  (cytosol)
   Genes: cde:CDHC02_0664 or fbu:UJ101_01611 or mpa:MAP_3299c

11. Nicotinate D-ribonucleotide phosphohydrolase (rxn02400_c), EC 3.1.3.5
   H2O + Nicotinate ribonucleotide -> Phosphate + Nicotinate D-ribonucleoside  (cytosol)
   Genes: fpla:A4U99_16375

12. Atp:Nicotinamide-Nucleotide Adenylyltransferase, Nucleus (rxn35310_c), EC 2.7.7.1, 2.7.7.18
   ATP + Nicotinate ribonucleotide -> PPi + Deamido-NAD  (cytosol)
   Genes: cds:CDC7B_1757 or mul:MUL_3692

13. Nad(+) Synthetase (rxn32216_c), EC 6.3.1.5, 6.3.5.1
   ATP + NH3 + Deamido-NAD -> NAD + PPi + AMP + 2 H+  (cytosol)
   Genes: cds:CDC7B_1833

14. L-Aspartate Oxidase (rxn20003_c), EC 1.4.3.16
   O2 + L-Aspartate -> H2O2 + Iminoaspartate  (cytosol)
   Genes: cdip:ERS451417_02280

15. Quinolinate Synthase (rxn20661_c), EC 2.5.1.72
   Iminoaspartate + Glycerone-phosphate -> Quinolinate + 2 H2O + Phosphate + H+  (cytosol)
   Genes: saga:M5M_19155 or cdh:CDB402_2104

16. Rxnbwi-19.X (rxn38696_c), EC 2.7.1.23
   ATP + NAD <-> NADP + ADP + H+  (cytosol)
   Genes: afs:AFR_33235 or cdh:CDB402_1091